Starch and sucrose metabolism in Bacteroidales bacterium UBA1176
Subsystem of 1950378.0 (lanl/friendlyNets), a genome-scale metabolic model of Bacteroidales bacterium UBA1176. It holds 10 reactions and 17 genes.
The model file names no subsystems; reactions are grouped by the subsystem or pathway that their identifiers have in BiGG, VMH, KEGG or MetaCyc, so a group may be only a fragment of its pathway.

1. Trehalose-6-phosphate phosphohydrolase (rxn02004_c0), EC 3.1.3.12
   Trehalose 6-phosphate + H2O => Phosphate + TRHL  (cytosol)
   Genes: MDA3824172.1

2. alpha,alpha-Trehalose:orthophosphate beta-D-glucosyltransferase (rxn01966_c0), EC 2.4.1.64
   TRHL + Phosphate <=> beta-D-Glucose 1-phosphate + D-Glucose  (cytosol)
   Genes: MDA3823898.1

3. Amylomaltase (maltotetraose) (rxn08127_c0), EC 2.4.1.25, 2.4.1.8, 3.2.1.20
   Maltose + Maltotetraose <=> D-Glucose + Maltopentaose  (cytosol)
   Genes: MDA3824108.1

4. Maltose:phosphate 1-beta-D-glucosyltransferase (rxn01132_c0), EC 2.4.1.8
   Phosphate + Maltose <=> D-Glucose + beta-D-Glucose 1-phosphate  (cytosol)
   Genes: MDA3823898.1 or MDA3824313.1 or MDA3822625.1 or MDA3823230.1

5. Amylomaltase (maltopentaose) (rxn08128_c0), EC 2.4.1.25, 2.4.1.8, 3.2.1.20
   Maltose + Maltopentaose <=> Maltohexaose + D-Glucose  (cytosol)
   Genes: MDA3824108.1

6. Amylomaltase (maltotriose) (rxn08126_c0), EC 2.4.1.25, 2.4.1.8, 3.2.1.20
   Amylotriose + Maltose <=> D-Glucose + Maltotetraose  (cytosol)
   Genes: MDA3824108.1

7. Maltodextrin glucosidase (maltotriose) (rxn05746_c0), EC 2.4.1.8, 3.2.1.20
   H2O + Amylotriose <=> D-Glucose + Maltose  (cytosol)
   Genes: MDA3822001.1 or MDA3824023.1 or MDA3821205.1

8. cellobiose:phosphate alpha-D-glucosyltransferase (rxn00698_c0), EC 2.4.1.20
   Phosphate + CELB <=> D-Glucose + Glucose-1-phosphate  (cytosol)
   Genes: MDA3823926.1

9. maltose glucohydrolase (rxn00022_c0), EC 3.2.1.20
   Maltose + H2O => 2 D-Glucose  (cytosol)
   Genes: MDA3822001.1 or MDA3824023.1 or MDA3821205.1 or MDA3824070.1

10. cellobiose glucohydrolase (rxn00222_c0), EC 3.2.1.21, 3.2.1.74
   CELB + H2O => 2 D-Glucose  (cytosol)
   Genes: MDA3821091.1 or MDA3822967.1 or MDA3822707.1 or MDA3821273.1 or MDA3823423.1 or MDA3822194.1